One subsystem of SRR9220035.asm1 (Gibbons-Lab/2021_microbiome_course_data), a genome-scale metabolic model of an organism or community that the file does not name: 5 reactions and 10 genes.
The model file names no subsystems; reactions are grouped by the subsystem or pathway that their identifiers have in BiGG, VMH, KEGG or MetaCyc, so a group may be only a fragment of its pathway.

- L-Alanine <-> D-Alanine in the cytosol. Alanine racemase (EC 5.1.1.1), encoded by k141_13_192 or k141_31_798.
- 2-Oxoglutarate + L-Alanine <-> L-Glutamate + Pyruvate in the cytosol. L-alanine transaminase (EC 2.6.1.2), encoded by k141_24_8 or k141_31_1063 or k141_31_350 or k141_31_784.
- 2-Oxoglutarate + L-Aspartate <-> L-Glutamate + Oxaloacetate in the cytosol. Aspartate transaminase (EC 2.6.1.1), encoded by k141_24_8 or k141_31_1063 or k141_31_1110 or k141_31_350.
- L-Asparagine + H2O -> L-Aspartate + Ammonium in the cytosol. L-asparaginase (EC 3.5.1.1, 3.5.1.38, 3.5.5.4), encoded by k141_28_68 or k141_29_3 or k141_31_489.
- L-Aspartate + ATP + L-Glutamine + H2O -> AMP + L-Asparagine + L-Glutamate + H+ + Diphosphate in the cytosol. Asparagine synthase (glutamine-hydrolysing) (EC 6.3.5.4), encoded by k141_31_489.

Subsystem: Alanine and Aspartate Metabolism